One subsystem of Model Exported from COBRA Toolbox (emilpaulitz/PCM), a genome-scale metabolic model of an organism or community that the file does not name: 4 reactions and 7 genes.

reaction | equation | compartment | EC | gene rule | PMID
geraniol:NADP+ oxidoreductase | Nicotinamide adenine dinucleotide phosphate + Geraniol => Nicotinamide adenine dinucleotide phosphate - reduced + H+, proton + Geranial | chloroplast | 1.1.1.183 | lcl_NC_011032.1_prot_YP_002000469.2_3 | -
geranial:NAD+ oxidoreductase | H2O, water + Nicotinamide adenine dinucleotide + Geranial => Nicotinamide adenine dinucleotide - reduced + H+, proton + Geranic acid | chloroplast | 1.2.1.86 | lcl_NC_016134.3_prot_XP_003577758.1_2983 | -
geraniol:NAD+ oxidoreductase | Nicotinamide adenine dinucleotide + Geraniol => Nicotinamide adenine dinucleotide - reduced + H+, proton + Geranial | chloroplast | 1.1.1.347 | lcl_NC_011032.1_prot_YP_002000469.2_3 | -
5-exo-hydroxycamphor:NAD+ oxidoreductase | Nicotinamide adenine dinucleotide + (+)-exo-5-Hydroxycamphor => Nicotinamide adenine dinucleotide - reduced + H+, proton + (+)-Bornane-2,5-dione | chloroplast | 1.1.1.327 | lcl_NC_016133.3_prot_XP_003572547.1_6037 or lcl_NC_016133.3_prot_XP_003575150.1_6382 or lcl_NC_016133.3_prot_XP_024317374.1_6381 or lcl_NC_016133.3_prot_XP_024317539.1_6036 or lcl_NC_016135.3_prot_XP_003579583.1_728 | -

Genes: lcl_NC_011032.1_prot_YP_002000469.2_3, lcl_NC_016134.3_prot_XP_003577758.1_2983, lcl_NC_016133.3_prot_XP_003572547.1_6037, lcl_NC_016133.3_prot_XP_003575150.1_6382, lcl_NC_016133.3_prot_XP_024317374.1_6381, lcl_NC_016133.3_prot_XP_024317539.1_6036, lcl_NC_016135.3_prot_XP_003579583.1_728

Subsystem: Pinene, camphor and geraniol degradation